A KEGG organism pathway
Organism: Promicromonospora sp. Populi (Prokaryotes > Bacteria > Actinomycetota > Promicromonospora)
The steps and any description are KEGG's general ones. This genome's genes are matched to them by orthology.
Only part of this genome's gene assignments is listed here.

## Reaction sequence 1
1. Octanoyl-[acp] => [Lipoyl-carrier protein E2]-N6-octanoyl-L-lysine. Octanoyl-[acp] + Lipoyl-carrier protein E2 <=> [Lipoyl-carrier protein E2]-N6-octanoyl-L-lysine + Acyl-carrier protein (R12427, EC 2.3.1.181). Catalysed by lipoyl(octanoyl) transferase: lipB (AB1046_08670).
2. [Lipoyl-carrier protein E2]-N6-octanoyl-L-lysine => Enzyme N6-(dihydrolipoyl)lysine. [Lipoyl-carrier protein E2]-N6-octanoyl-L-lysine + [Fe-S] cluster scaffold protein carrying a [4Fe-4S]2+ cluster + 2 S-Adenosyl-L-methionine + 2 Reduced [2Fe-2S] ferredoxin + 8 H+ <=> Enzyme N6-(dihydrolipoyl)lysine + [Fe-S] cluster scaffold protein + 2 Hydrogen sulfide + 4 Fe2+ + 2 L-Methionine + 2 5'-Deoxyadenosine + 2 Oxidized [2Fe-2S] ferredoxin (R12423, EC 2.8.1.8). Catalysed by lipoyl synthase: lipA (AB1046_08675).
3. From the substrate of step 1: Octanoyl-[acp] => [Glycine cleavage system H]-N6-octanoyl-L-lysine. Octanoyl-[acp] + Glycine cleavage system H <=> [Glycine cleavage system H]-N6-octanoyl-L-lysine + Acyl-carrier protein (R12428, EC 2.3.1.181). Catalysed by lipoyl(octanoyl) transferase: lipB.
4. [Glycine cleavage system H]-N6-octanoyl-L-lysine => Dihydrolipoylprotein. [Glycine cleavage system H]-N6-octanoyl-L-lysine + [Fe-S] cluster scaffold protein carrying a [4Fe-4S]2+ cluster + 2 S-Adenosyl-L-methionine + 2 Reduced [2Fe-2S] ferredoxin + 8 H+ <=> Dihydrolipoylprotein + [Fe-S] cluster scaffold protein + 2 Hydrogen sulfide + 4 Fe2+ + 2 L-Methionine + 2 5'-Deoxyadenosine + 2 Oxidized [2Fe-2S] ferredoxin (R12424, EC 2.8.1.8). Catalysed by lipoyl synthase: lipA.

## Reaction sequence 2 (genes listed for only part of it)
1. Pantothenate => D-4'-Phosphopantothenate. ATP + Pantothenate <=> ADP + D-4'-Phosphopantothenate (R03018, EC 2.7.1.33). Catalysed by type I pantothenate kinase: coaA (AB1046_20000).
2. D-4'-Phosphopantothenate => (R)-4'-Phosphopantothenoyl-L-cysteine. Reaction R04230 or R04231.
3. (R)-4'-Phosphopantothenoyl-L-cysteine => Pantetheine 4'-phosphate. Reaction R03269.
4. Pantetheine 4'-phosphate => Dephospho-CoA. ATP + Pantetheine 4'-phosphate <=> Diphosphate + Dephospho-CoA (R03035, EC 2.7.7.3). Catalysed by pantetheine-phosphate adenylyltransferase: coaD (AB1046_10995).
5. Dephospho-CoA => CoA. ATP + Dephospho-CoA <=> ADP + CoA (R00130, EC 2.7.1.24). Catalysed by dephospho-CoA kinase: coaE (AB1046_06025).

## Reaction sequence 3 (genes listed for only part of it)
1. IMP => N6-(1,2-Dicarboxyethyl)-AMP. Reaction R01135.
2. N6-(1,2-Dicarboxyethyl)-AMP => AMP. Reaction R01083.
3. AMP => ADP. ATP + AMP <=> 2 ADP (R00127, EC 2.7.4.3). Catalysed by adenylate kinase: AB1046_19920.
4. ADP => ATP. ATP + NDP <=> ADP + Nucleoside triphosphate (R00331, EC 2.7.4.6). Catalysed by nucleoside-diphosphate kinase: ndk (AB1046_00790).

## Reaction sequence 4 (genes listed for only part of it)
1. L-Glutamyl-tRNA(Glu) => (S)-4-Amino-5-oxopentanoate. Reaction R04109.
2. (S)-4-Amino-5-oxopentanoate => 5-Aminolevulinate. 5-Aminolevulinate <=> (S)-4-Amino-5-oxopentanoate (R02272, EC 5.4.3.8). Catalysed by glutamate-1-semialdehyde 2,1-aminomutase: hemL (AB1046_17405).
3. 5-Aminolevulinate => Porphobilinogen. 2 5-Aminolevulinate <=> Porphobilinogen + 2 H2O (R00036, EC 4.2.1.24). Catalysed by porphobilinogen synthase: hemB (AB1046_17410).
4. Porphobilinogen => Hydroxymethylbilane. 4 Porphobilinogen + H2O <=> Hydroxymethylbilane + 4 Ammonia (R00084, EC 2.5.1.61). Catalysed by hydroxymethylbilane synthase: hemC (AB1046_17420).
5. Hydroxymethylbilane => Uroporphyrinogen III. Reaction R03165.
6. Uroporphyrinogen III => Precorrin 2. 2 S-Adenosyl-L-methionine + Uroporphyrinogen III <=> 2 S-Adenosyl-L-homocysteine + Precorrin 2 (R03194, EC 2.1.1.107). Catalysed by uroporphyrin-III C-methyltransferase / precorrin-2 dehydrogenase / sirohydrochlorin ferrochelatase: cobA (AB1046_18290), cobA (AB1046_20325).
7. Precorrin 2 => Sirohydrochlorin. Precorrin 2 + NAD+ <=> Sirohydrochlorin + NADH + H+ (R03947, EC 1.3.1.76). Catalysed by uroporphyrin-III C-methyltransferase / precorrin-2 dehydrogenase / sirohydrochlorin ferrochelatase: cobA.
8. Sirohydrochlorin => Siroheme. Siroheme + 2 H+ <=> Fe2+ + Sirohydrochlorin (R02864, EC 4.99.1.4). Catalysed by uroporphyrin-III C-methyltransferase / precorrin-2 dehydrogenase / sirohydrochlorin ferrochelatase: cobA.

## Reaction sequence 5 (genes listed for only part of it)
1. L-Glutamate => L-Glutamyl-tRNA(Glu). tRNA(Glu) + L-Glutamate + ATP <=> L-Glutamyl-tRNA(Glu) + Diphosphate + AMP (R05578, EC 6.1.1.17). Catalysed by glutamyl-tRNA synthetase: gltX (AB1046_11305).
2. L-Glutamyl-tRNA(Glu) => (S)-4-Amino-5-oxopentanoate. Reaction R04109.
3. (S)-4-Amino-5-oxopentanoate => 5-Aminolevulinate. Reaction R02272 (hemL), as in step 2 of reaction sequence 4.
4. 5-Aminolevulinate => Porphobilinogen. Reaction R00036 (hemB), as in step 3 of reaction sequence 4.
5. Porphobilinogen => Hydroxymethylbilane. Reaction R00084 (hemC), as in step 4 of reaction sequence 4.
6. Hydroxymethylbilane => Uroporphyrinogen III. Reaction R03165.
7. Uroporphyrinogen III => Coproporphyrinogen III. Uroporphyrinogen III <=> Coproporphyrinogen III + 4 CO2 (R03197, EC 4.1.1.37). Catalysed by uroporphyrinogen decarboxylase: hemE (AB1046_17430).
8. Coproporphyrinogen III => Protoporphyrinogen IX. Reaction R03220 or R06895.
9. Protoporphyrinogen IX => Protoporphyrin. Reaction R03222 or R09489 or R12605.
10. Protoporphyrin => Heme. Reaction R00310.

## Reaction sequence 6 (genes listed for only part of it)
1. UMP <=> UDP. ATP + UMP <=> ADP + UDP (R00158, EC 2.7.4.22). Catalysed by uridylate kinase: pyrH (AB1046_00915).
2. UDP <=> UTP. ATP + UDP <=> ADP + UTP (R00156, EC 2.7.4.6). Catalysed by nucleoside-diphosphate kinase: ndk.
3. UTP => CTP. Reaction R00571 or R00573.
4. CTP <=> CDP. ATP + CDP <=> ADP + CTP (R00570, EC 2.7.4.6). Catalysed by nucleoside-diphosphate kinase: ndk.

## Reaction sequence 7 (genes listed for only part of it)
1. L-Aspartate => Iminoaspartate. Reaction R00481 or R07410 or R07407.
2. Iminoaspartate => Quinolinate. Quinolinate + 2 H2O + Orthophosphate <=> Iminoaspartate + Glycerone phosphate (R04292, EC 2.5.1.72). Catalysed by quinolinate synthase: nadA (AB1046_08565).
3. Quinolinate => Nicotinate D-ribonucleotide. Nicotinate D-ribonucleotide + Diphosphate + CO2 <=> Quinolinate + 5-Phospho-alpha-D-ribose 1-diphosphate (R03348, EC 2.4.2.19). Catalysed by nicotinate-nucleotide pyrophosphorylase (carboxylating): nadC (AB1046_14275).
4. Nicotinate D-ribonucleotide => Deamino-NAD+. ATP + Nicotinate D-ribonucleotide <=> Diphosphate + Deamino-NAD+ (R03005, EC 2.7.7.18). Catalysed by nicotinate-nucleotide adenylyltransferase: nadD (AB1046_10870).
5. Deamino-NAD+ => NAD+. Reaction R00189 or R00257.

## Reaction sequence 8 (genes listed for only part of it)
1. L-Valine <=> 3-Methyl-2-oxobutanoic acid. Reaction R01214.
2. 3-Methyl-2-oxobutanoic acid => 2-Dehydropantoate. 5,10-Methylenetetrahydrofolate + 3-Methyl-2-oxobutanoic acid + H2O <=> Tetrahydrofolate + 2-Dehydropantoate (R01226, EC 2.1.2.11). Catalysed by 3-methyl-2-oxobutanoate hydroxymethyltransferase: panB (AB1046_08805).
3. 2-Dehydropantoate => (R)-Pantoate. Reaction R02472.
4. New starting compound: L-Aspartate => beta-Alanine. L-Aspartate <=> beta-Alanine + CO2 (R00489, EC 4.1.1.11). Catalysed by aspartate 1-decarboxylase: panD (AB1046_14315).
5. (R)-Pantoate + beta-Alanine => Pantothenate. ATP + (R)-Pantoate + beta-Alanine <=> AMP + Diphosphate + Pantothenate (R02473, EC 6.3.2.1). Catalysed by pantoate--beta-alanine ligase: panC (AB1046_14320).

## Reaction sequence 9 (genes listed for only part of it)
1. Glycine + NAD+ => ADP-5-ethyl-4-methylthiazole-2-carboxylate. Reaction R12026.
2. ADP-5-ethyl-4-methylthiazole-2-carboxylate => 2-(2-Carboxy-4-methylthiazol-5-yl)ethyl phosphate. Reaction R10711.
3. New starting compound: Aminoimidazole ribotide => 4-Amino-2-methyl-5-(phosphooxymethyl)pyrimidine. Aminoimidazole ribotide + S-Adenosyl-L-methionine <=> 4-Amino-2-methyl-5-(phosphooxymethyl)pyrimidine + 5'-Deoxyadenosine + L-Methionine + Formate + CO (R03472, EC 4.1.99.17). Catalysed by phosphomethylpyrimidine synthase: thiC (AB1046_19655).
4. 4-Amino-2-methyl-5-(phosphooxymethyl)pyrimidine => 4-Amino-5-hydroxymethyl-2-methylpyrimidine diphosphate. ATP + 4-Amino-2-methyl-5-(phosphooxymethyl)pyrimidine <=> ADP + 4-Amino-5-hydroxymethyl-2-methylpyrimidine diphosphate (R04509, EC 2.7.4.7). Catalysed by hydroxymethylpyrimidine/phosphomethylpyrimidine kinase: thiD (AB1046_00995).
5. 4-Amino-5-hydroxymethyl-2-methylpyrimidine diphosphate + 2-(2-Carboxy-4-methylthiazol-5-yl)ethyl phosphate => Thiamin monophosphate. 4-Amino-5-hydroxymethyl-2-methylpyrimidine diphosphate + 2-(2-Carboxy-4-methylthiazol-5-yl)ethyl phosphate <=> Thiamin monophosphate + Diphosphate + CO2 (R10712, EC 2.5.1.3). Catalysed by thiamine-phosphate pyrophosphorylase: thiE (AB1046_23490).
6. Thiamin monophosphate => Thiamin diphosphate. Reaction R00617.

## Further reactions
Chorismate <=> Isochorismate (R01717, EC 5.4.4.2). Catalysed by menaquinone-specific isochorismate synthase: AB1046_19370.
Isochorismate => 2-Succinyl-5-enolpyruvyl-6-hydroxy-3-cyclohexene-1-carboxylate. Isochorismate + 2-Oxoglutarate <=> 2-Succinyl-5-enolpyruvyl-6-hydroxy-3-cyclohexene-1-carboxylate + CO2 (R08165, EC 2.2.1.9). Catalysed by 2-succinyl-5-enolpyruvyl-6-hydroxy-3-cyclohexene-1-carboxylate synthase: menD (AB1046_19340).
Malonyl-[acp] methyl ester => 3-Ketoglutaryl-[acp] methyl ester. Malonyl-[acp] methyl ester + Malonyl-[acyl-carrier protein] <=> 3-Ketoglutaryl-[acp] methyl ester + CO2 + Acyl-carrier protein (R10115, EC 2.3.1.179). Catalysed by 3-oxoacyl-[acyl-carrier-protein] synthase II: fabF (AB1046_09380).
Glutaryl-[acp] methyl ester => 3-Ketopimeloyl-[acp] methyl ester. Glutaryl-[acp] methyl ester + Malonyl-[acyl-carrier protein] <=> 3-Ketopimeloyl-[acp] methyl ester + CO2 + Acyl-carrier protein (R10119, EC 2.3.1.179). Catalysed by 3-oxoacyl-[acyl-carrier-protein] synthase II: fabF.
GTP => 2,5-Diamino-6-(5-phospho-D-ribosylamino)pyrimidin-4(3H)-one. GTP + 4 H2O <=> Formate + 2,5-Diamino-6-(5-phospho-D-ribosylamino)pyrimidin-4(3H)-one + 2 Orthophosphate (R00425, EC 3.5.4.25). Catalysed by 3,4-dihydroxy 2-butanone 4-phosphate synthase / GTP cyclohydrolase II: ribA (AB1046_04190).
2,5-Diamino-6-(5-phospho-D-ribosylamino)pyrimidin-4(3H)-one => 5-Amino-6-(5'-phosphoribosylamino)uracil. 2,5-Diamino-6-(5-phospho-D-ribosylamino)pyrimidin-4(3H)-one + H2O <=> 5-Amino-6-(5'-phosphoribosylamino)uracil + Ammonia (R03459, EC 3.5.4.26). Catalysed by diaminohydroxyphosphoribosylaminopyrimidine deaminase / 5-amino-6-(5-phosphoribosylamino)uracil reductase: ribD (AB1046_04180).
5-Amino-6-(5'-phosphoribosylamino)uracil => 5-Amino-6-(5'-phospho-D-ribitylamino)uracil. 5-Amino-6-(5'-phospho-D-ribitylamino)uracil + NADP+ <=> 5-Amino-6-(5'-phosphoribosylamino)uracil + NADPH + H+ (R03458, EC 1.1.1.193). Catalysed by diaminohydroxyphosphoribosylaminopyrimidine deaminase / 5-amino-6-(5-phosphoribosylamino)uracil reductase: ribD.
D-Ribulose 5-phosphate => L-3,4-Dihydroxybutan-2-one 4-phosphate. D-Ribulose 5-phosphate <=> L-3,4-Dihydroxybutan-2-one 4-phosphate + Formate (R07281, EC 4.1.99.12). Catalysed by 3,4-dihydroxy 2-butanone 4-phosphate synthase / GTP cyclohydrolase II: ribA.
5-Amino-6-(1-D-ribitylamino)uracil + L-3,4-Dihydroxybutan-2-one 4-phosphate => 6,7-Dimethyl-8-(D-ribityl)lumazine. 5-Amino-6-(1-D-ribitylamino)uracil + L-3,4-Dihydroxybutan-2-one 4-phosphate <=> 6,7-Dimethyl-8-(D-ribityl)lumazine + 2 H2O + Orthophosphate (R04457, EC 2.5.1.78). Catalysed by 6,7-dimethyl-8-ribityllumazine synthase: ribH (AB1046_04195).
Demethylmenaquinol => Menaquinol. Demethylmenaquinol + S-Adenosyl-L-methionine <=> Menaquinol + S-Adenosyl-L-homocysteine (R09736, EC 2.1.1.163). Catalysed by demethylmenaquinone methyltransferase / 2-methoxy-6-polyprenyl-1,4-benzoquinol methylase: AB1046_19375.
2-Methoxy-6-all-trans-polyprenyl-1,4-benzoquinol => 5-Methoxy-2-methyl-3-(all-trans-polyprenyl)benzene-1,4-diol. S-Adenosyl-L-methionine + 2-Methoxy-6-all-trans-polyprenyl-1,4-benzoquinol <=> S-Adenosyl-L-homocysteine + 5-Methoxy-2-methyl-3-(all-trans-polyprenyl)benzene-1,4-diol (R09737, EC 2.1.1.201). Catalysed by demethylmenaquinone methyltransferase / 2-methoxy-6-polyprenyl-1,4-benzoquinol methylase: AB1046_19375.
Fe-coproporphyrin III => Heme. Fe-coproporphyrin III + 2 Hydrogen peroxide <=> Heme + 2 CO2 + 4 H2O (R11522, EC 1.3.98.5). Catalysed by hydrogen peroxide-dependent heme synthase: hemQ (AB1046_12695).
L-Tryptophan => L-Formylkynurenine. L-Tryptophan + Oxygen <=> L-Formylkynurenine (R00678, EC 1.13.11.11). Catalysed by tryptophan 2,3-dioxygenase: kynA (AB1046_13060).
Glycine => Iminoglycine. Glycine + Oxygen <=> Iminoglycine + Hydrogen peroxide (R07463, EC 1.4.3.19). Catalysed by glycine oxidase: thiO (AB1046_23495).
D-Fructose 6-phosphate => D-Mannose 6-phosphate. D-Mannose 6-phosphate <=> D-Fructose 6-phosphate (R00772, EC 5.3.1.8). Catalysed by mannose-6-phosphate isomerase: manA (AB1046_12480).
6-(Hydroxymethyl)-7,8-dihydropterin => Dihydropteroate. 6-(Hydroxymethyl)-7,8-dihydropterin + 4-Aminobenzoate <=> Dihydropteroate + H2O (R03066, EC 2.5.1.15). Catalysed by dihydropteroate synthase: folP (AB1046_14350).
6-Hydroxymethyl-7,8-dihydropterin diphosphate => Dihydropteroate. 6-Hydroxymethyl-7,8-dihydropterin diphosphate + 4-Aminobenzoate <=> Diphosphate + Dihydropteroate (R03067, EC 2.5.1.15). Catalysed by dihydropteroate synthase: folP.
Dihydropteroate => Dihydrofolate. ATP + Dihydropteroate + L-Glutamate <=> ADP + Orthophosphate + Dihydrofolate (R02237, EC 6.3.2.12, 6.3.2.17). Catalysed by dihydrofolate synthase / folylpolyglutamate synthase: AB1046_00745.
2-Oxo-3-hydroxy-4-phosphobutanoate <=> O-Phospho-4-hydroxy-L-threonine. O-Phospho-4-hydroxy-L-threonine + 2-Oxoglutarate <=> 2-Oxo-3-hydroxy-4-phosphobutanoate + L-Glutamate (R05085, EC 2.6.1.52). Catalysed by phosphoserine aminotransferase: serC (AB1046_13955).
L-Glutamine => Carbamoyl phosphate. 2 ATP + L-Glutamine + HCO3- + H2O <=> 2 ADP + Orthophosphate + L-Glutamate + Carbamoyl phosphate (R00575, EC 6.3.5.5). Catalysed by carbamoyl-phosphate synthase large subunit: carB (AB1046_04090).
Orotate + 5-Phospho-alpha-D-ribose 1-diphosphate => Orotidine 5'-phosphate. Orotidine 5'-phosphate + Diphosphate <=> Orotate + 5-Phospho-alpha-D-ribose 1-diphosphate (R01870, EC 2.4.2.10). Catalysed by orotate phosphoribosyltransferase: pyrE (AB1046_17725).
Orotidine 5'-phosphate => UMP. Orotidine 5'-phosphate <=> UMP + CO2 (R00965, EC 4.1.1.23). Catalysed by orotidine-5'-phosphate decarboxylase: pyrF (AB1046_04095).
(2S)-Lactyl-2-diphospho-5'-guanosine + 7,8-Didemethyl-8-hydroxy-5-deazariboflavin => Coenzyme F420-0. 7,8-Didemethyl-8-hydroxy-5-deazariboflavin + (2S)-Lactyl-2-diphospho-5'-guanosine <=> Coenzyme F420-0 + GMP (R09398, EC 2.7.8.28). Catalysed by LPPG:FO 2-phospho-L-lactate transferase: cofD (AB1046_14445).
(8S)-3',8-Cyclo-7,8-dihydroguanosine 5'-triphosphate => Precursor Z. (8S)-3',8-Cyclo-7,8-dihydroguanosine 5'-triphosphate + H2O <=> Precursor Z + Diphosphate (R11372, EC 4.6.1.17). Catalysed by cyclic pyranopterin monophosphate synthase: moaC (AB1046_15370).
Tetrahydrofolate => 5,10-Methylenetetrahydrofolate. 5,10-Methylenetetrahydrofolate + Glycine + H2O <=> Tetrahydrofolate + L-Serine (R00945, EC 2.1.2.1). Catalysed by glycine hydroxymethyltransferase: glyA (AB1046_20660).
D-Ribose 5-phosphate + D-Glyceraldehyde 3-phosphate + L-Glutamine => Pyridoxal phosphate. D-Ribose 5-phosphate + D-Glyceraldehyde 3-phosphate + L-Glutamine <=> Pyridoxal phosphate + L-Glutamate + 3 H2O + Orthophosphate (R10089, EC 4.3.3.6). Catalysed by pyridoxal 5'-phosphate synthase pdxS subunit: pdxS (AB1046_06610); pyridoxal 5'-phosphate synthase pdxT subunit: pdxT (AB1046_06515).
Phylloquinone => Phylloquinol. Phylloquinone + NADH + H+ <=> Phylloquinol + NAD+ (R03816, EC 1.6.5.2). Catalysed by NAD(P)H dehydrogenase (quinone): AB1046_23310.
GTP => 7,8-Dihydroneopterin 3'-triphosphate. GTP + H2O <=> 7,8-Dihydroneopterin 3'-triphosphate + Formate (R00424, EC 3.5.4.16). Catalysed by GTP cyclohydrolase IA: folE (AB1046_14355).
4-Methyl-5-(2-phosphooxyethyl)thiazole + 4-Amino-5-hydroxymethyl-2-methylpyrimidine diphosphate => Thiamin monophosphate. 4-Amino-5-hydroxymethyl-2-methylpyrimidine diphosphate + 4-Methyl-5-(2-phosphooxyethyl)thiazole <=> Diphosphate + Thiamin monophosphate (R03223, EC 2.5.1.3). Catalysed by thiamine-phosphate pyrophosphorylase: thiE.
Menaquinone => Menaquinol. Menaquinone + H+ + NADH <=> Menaquinol + NAD+ (R02964, EC 1.6.5.2). Catalysed by NAD(P)H dehydrogenase (quinone): AB1046_23310.
Tetrahydrofolate <=> THF-L-glutamate. ATP + Tetrahydrofolate + L-Glutamate <=> ADP + Orthophosphate + THF-L-glutamate (R00942, EC 6.3.2.17). Catalysed by dihydrofolate synthase / folylpolyglutamate synthase: AB1046_00745.
4-Amino-5-hydroxymethyl-2-methylpyrimidine => 4-Amino-2-methyl-5-(phosphooxymethyl)pyrimidine. ATP + 4-Amino-5-hydroxymethyl-2-methylpyrimidine <=> ADP + 4-Amino-2-methyl-5-(phosphooxymethyl)pyrimidine (R03471, EC 2.7.1.49). Catalysed by hydroxymethylpyrimidine/phosphomethylpyrimidine kinase: thiD.
Enzyme N6-(dihydrolipoyl)lysine <=> Enzyme N6-(lipoyl)lysine. Enzyme N6-(dihydrolipoyl)lysine + NAD+ <=> Enzyme N6-(lipoyl)lysine + NADH + H+ (R07618, EC 1.8.1.4). Catalysed by dihydrolipoyl dehydrogenase: lpdA (AB1046_08640), lpdA (AB1046_11240).
L-Methionine => S-Adenosyl-L-methionine. Orthophosphate + Diphosphate + S-Adenosyl-L-methionine <=> ATP + L-Methionine + H2O (R00177, EC 2.5.1.6). Catalysed by S-adenosylmethionine synthetase: metK (AB1046_04125).
THF-polyglutamate <=> THF-polyglutamate. ATP + THF-polyglutamate(n) + L-Glutamate <=> ADP + Orthophosphate + THF-polyglutamate(n+1) (R04241, EC 6.3.2.17). Catalysed by dihydrofolate synthase / folylpolyglutamate synthase: AB1046_00745.

This pathway is Biosynthesis of cofactors - Promicromonospora sp. Populi.
KEGG pathway prou01240
Class: Pathway map

## Modules complete in this genome
Adenine ribonucleotide biosynthesis, IMP => ADP,ATP (M00049)
Coenzyme A biosynthesis, pantothenate => CoA (M00120)
Lipoic acid biosynthesis, plants and bacteria, octanoyl-ACP => dihydrolipoyl-E2/H (M00881)
Pyridoxal phosphate biosynthesis, R5P + glyceraldehyde-3P + glutamine => pyridoxal-P (M00916)
